Aminobenzoate degradation in Pantoea ananatis (strain AJ13355)
Subsystem of Path2Models BMID000000142210, a genome-scale metabolic model of Pantoea ananatis (strain AJ13355). It holds 3 reactions and 5 genes.
The model assigns no subsystems; reactions are grouped by the KEGG pathway of their KEGG reaction, so a group may be only a fragment of its pathway. Arrows are two-way because the pipeline did not curate directions.

1. (S)-3-Hydroxybutanoyl-CoA hydro-lyase, EC 4.2.1.-, 4.2.1.116, 4.2.1.17, 4.2.1.55
   H2O + crotonoyl-CoA(4-) <=> (S)-3-hydroxybutanoyl-CoA(4-)  (intracellular)
   Genes: PAJ_1982 or PAJ_3361

2. 4-Nitrophenyl phosphate phosphohydrolase, EC 3.1.3.1, 3.1.3.2, 3.1.3.41
   H2O + 4-nitrophenyl phosphate <=> H(+) + 4-nitrophenolate + phosphate  (intracellular)
   Genes: PAJ_1235 or PAJ_0285

3. Benzoyl phosphate phosphohydrolase, EC 3.6.1.7
   H2O + Benzoyl phosphate <=> 2 H(+) + benzoate + phosphate  (intracellular)
   Genes: PAJ_0727